Reactions with no subsystem in Escherichia coli str. K-12 substr. MG1655 (part 77 of 165)
Subsystem of Merged_Matrix_Aarash_Sampling (opencobra/cobratoolbox), a genome-scale metabolic model of Escherichia coli str. K-12 substr. MG1655. It holds 21493 reactions and 207 genes.

reaction | equation | compartment | EC | gene rule | PMID
tl_elo_b3671_33_rib2 | 18480 H2O + rib_70_elo1_b3671_33_cplx → 18480 EF-G.GDP + 18480 EF-Tu.GDP + 1551 ala1_tRNA + 792 ala2_tRNA + 660 arg1_tRNA + 33 argU_tRNA + 99 argX_tRNA + 627 asn1_tRNA + 957 asp1_tRNA + 297 cysT_tRNA + 33 fmet_tRNA + 825 gln1_tRNA + 297 gln2_tRNA + 957 glu1_tRNA + 1254 gly1_tRNA + 99 glyT_tRNA + 132 glyU_tRNA + 36960 H+ + 462 hisR_tRNA + 1485 ile1_tRNA + 66 ile2_tRNA + 924 leu1_tRNA + 363 leu2_tRNA + 165 leuU_tRNA + 99 leuZ_tRNA + 594 lys1_tRNA + 660 met1_tRNA + 92565 mg2 + 561 phe1_tRNA + 36960 Phosphate + 726 pro1_tRNA + 165 pro2_tRNA + 165 proL_tRNA + 165 proM_tRNA + rib_70_elo2_b3671_33_cplx + 99 ser1_tRNA + 66 ser2_tRNA + 132 ser3_tRNA + 66 serT_tRNA + 396 serV_tRNA + 561 thr1_tRNA + 132 thr2_tRNA + 132 thr3_tRNA + 132 thrU_tRNA + 132 trpT_tRNA + 330 tyr1_tRNA + 627 val1_tRNA + 198 val2_tRNA + 297 val3_tRNA | several | - | - | -
tl_elo_b3672_1_rib1 | 31 EF-G.GTP + 4 EF-Tu.GTP.ala1-tRNA + EF-Tu.GTP.ala2-tRNA + EF-Tu.GTP.arg1-tRNA + 2 EF-Tu.GTP.asn1-tRNA + EF-Tu.GTP.gly1-tRNA + EF-Tu.GTP.leuU-tRNA + 2 EF-Tu.GTP.leuW-tRNA + EF-Tu.GTP.lys1-tRNA + EF-Tu.GTP.met1-tRNA + EF-Tu.GTP.pro1-tRNA + 2 EF-Tu.GTP.proM-tRNA + 2 EF-Tu.GTP.ser1-tRNA + 3 EF-Tu.GTP.thr2-tRNA + 5 EF-Tu.GTP.val1-tRNA + 4 EF-Tu.GTP.val2-tRNA + 155 mg2 + rib_ini_b3672_1 → rib_70_elo1_b3672_1_cplx | several | - | - | -
tl_elo_b3672_1_rib2 | 30 H2O + rib_70_elo1_b3672_1_cplx → 30 EF-G.GDP + 30 EF-Tu.GDP + 4 ala1_tRNA + ala2_tRNA + arg1_tRNA + 2 asn1_tRNA + fmet_tRNA + gly1_tRNA + 60 H+ + leuU_tRNA + 2 leuW_tRNA + lys1_tRNA + met1_tRNA + 155 mg2 + 60 Phosphate + 2 proM_tRNA + rib_70_elo2_b3672_1_cplx + 2 ser1_tRNA + 3 thr2_tRNA + 5 val1_tRNA + 4 val2_tRNA | several | - | - | -
tl_elo_b3703_1_rib1 | 45 EF-G.GTP + 5 EF-Tu.GTP.ala1-tRNA + 11 EF-Tu.GTP.arg1-tRNA + 2 EF-Tu.GTP.asn1-tRNA + EF-Tu.GTP.gln1-tRNA + EF-Tu.GTP.gln2-tRNA + 3 EF-Tu.GTP.gly1-tRNA + EF-Tu.GTP.hisR-tRNA + 3 EF-Tu.GTP.leu1-tRNA + 5 EF-Tu.GTP.lys1-tRNA + EF-Tu.GTP.met1-tRNA + 2 EF-Tu.GTP.phe1-tRNA + EF-Tu.GTP.pro1-tRNA + 3 EF-Tu.GTP.ser2-tRNA + EF-Tu.GTP.thr1-tRNA + 2 EF-Tu.GTP.thr2-tRNA + EF-Tu.GTP.val1-tRNA + 2 EF-Tu.GTP.val3-tRNA + 225 mg2 + rib_ini_b3703_1 → rib_70_elo1_b3703_1_cplx | several | - | - | -
tl_elo_b3703_1_rib2 | 44 H2O + rib_70_elo1_b3703_1_cplx → 44 EF-G.GDP + 44 EF-Tu.GDP + 5 ala1_tRNA + 11 arg1_tRNA + 2 asn1_tRNA + fmet_tRNA + gln1_tRNA + gln2_tRNA + 3 gly1_tRNA + 88 H+ + hisR_tRNA + 3 leu1_tRNA + 4 lys1_tRNA + met1_tRNA + 225 mg2 + 2 phe1_tRNA + 88 Phosphate + pro1_tRNA + rib_70_elo2_b3703_1_cplx + 3 ser2_tRNA + thr1_tRNA + 2 thr2_tRNA + val1_tRNA + 2 val3_tRNA | several | - | - | -
tl_elo_b3703_2_rib1 | 90 EF-G.GTP + 10 EF-Tu.GTP.ala1-tRNA + 22 EF-Tu.GTP.arg1-tRNA + 4 EF-Tu.GTP.asn1-tRNA + 2 EF-Tu.GTP.gln1-tRNA + 2 EF-Tu.GTP.gln2-tRNA + 6 EF-Tu.GTP.gly1-tRNA + 2 EF-Tu.GTP.hisR-tRNA + 6 EF-Tu.GTP.leu1-tRNA + 10 EF-Tu.GTP.lys1-tRNA + 2 EF-Tu.GTP.met1-tRNA + 4 EF-Tu.GTP.phe1-tRNA + 2 EF-Tu.GTP.pro1-tRNA + 6 EF-Tu.GTP.ser2-tRNA + 2 EF-Tu.GTP.thr1-tRNA + 4 EF-Tu.GTP.thr2-tRNA + 2 EF-Tu.GTP.val1-tRNA + 4 EF-Tu.GTP.val3-tRNA + 450 mg2 + rib_ini_b3703_2 → rib_70_elo1_b3703_2_cplx | several | - | - | -
tl_elo_b3703_2_rib2 | 88 H2O + rib_70_elo1_b3703_2_cplx → 88 EF-G.GDP + 88 EF-Tu.GDP + 10 ala1_tRNA + 22 arg1_tRNA + 4 asn1_tRNA + 2 fmet_tRNA + 2 gln1_tRNA + 2 gln2_tRNA + 6 gly1_tRNA + 176 H+ + 2 hisR_tRNA + 6 leu1_tRNA + 8 lys1_tRNA + 2 met1_tRNA + 450 mg2 + 4 phe1_tRNA + 176 Phosphate + 2 pro1_tRNA + rib_70_elo2_b3703_2_cplx + 6 ser2_tRNA + 2 thr1_tRNA + 4 thr2_tRNA + 2 val1_tRNA + 4 val3_tRNA | several | - | - | -
tl_elo_b3704_1_rib1 | 118 EF-G.GTP + 7 EF-Tu.GTP.ala1-tRNA + 3 EF-Tu.GTP.ala2-tRNA + 15 EF-Tu.GTP.arg1-tRNA + EF-Tu.GTP.argW-tRNA + 2 EF-Tu.GTP.argX-tRNA + 4 EF-Tu.GTP.asn1-tRNA + 3 EF-Tu.GTP.asp1-tRNA + EF-Tu.GTP.cysT-tRNA + 2 EF-Tu.GTP.gln1-tRNA + 4 EF-Tu.GTP.gln2-tRNA + 6 EF-Tu.GTP.glu1-tRNA + 3 EF-Tu.GTP.gly1-tRNA + 3 EF-Tu.GTP.glyU-tRNA + 4 EF-Tu.GTP.hisR-tRNA + 4 EF-Tu.GTP.ile1-tRNA + 5 EF-Tu.GTP.leu1-tRNA + 2 EF-Tu.GTP.leu2-tRNA + 6 EF-Tu.GTP.leuU-tRNA + 3 EF-Tu.GTP.leuZ-tRNA + 7 EF-Tu.GTP.lys1-tRNA + EF-Tu.GTP.met1-tRNA + 6 EF-Tu.GTP.phe1-tRNA + 2 EF-Tu.GTP.pro1-tRNA + 3 EF-Tu.GTP.proL-tRNA + EF-Tu.GTP.proM-tRNA + EF-Tu.GTP.ser1-tRNA + 2 EF-Tu.GTP.ser3-tRNA + 2 EF-Tu.GTP.serV-tRNA + EF-Tu.GTP.thr1-tRNA + EF-Tu.GTP.thr2-tRNA + 2 EF-Tu.GTP.thr3-tRNA + 2 EF-Tu.GTP.thrU-tRNA + EF-Tu.GTP.trpT-tRNA + 3 EF-Tu.GTP.val1-tRNA + 2 EF-Tu.GTP.val2-tRNA + 3 EF-Tu.GTP.val3-tRNA + 590 mg2 + rib_ini_b3704_1 → rib_70_elo1_b3704_1_cplx | several | - | - | -
tl_elo_b3704_1_rib2 | 117 H2O + rib_70_elo1_b3704_1_cplx → 117 EF-G.GDP + 117 EF-Tu.GDP + 7 ala1_tRNA + 3 ala2_tRNA + 15 arg1_tRNA + argW_tRNA + 2 argX_tRNA + 4 asn1_tRNA + 3 asp1_tRNA + cysT_tRNA + fmet_tRNA + 2 gln1_tRNA + 4 gln2_tRNA + 6 glu1_tRNA + 3 gly1_tRNA + 3 glyU_tRNA + 234 H+ + 4 hisR_tRNA + 4 ile1_tRNA + 5 leu1_tRNA + 2 leu2_tRNA + 6 leuU_tRNA + 3 leuZ_tRNA + 7 lys1_tRNA + met1_tRNA + 590 mg2 + 6 phe1_tRNA + 234 Phosphate + 2 pro1_tRNA + 3 proL_tRNA + proM_tRNA + rib_70_elo2_b3704_1_cplx + 2 ser3_tRNA + 2 serV_tRNA + thr1_tRNA + thr2_tRNA + 2 thr3_tRNA + 2 thrU_tRNA + trpT_tRNA + 3 val1_tRNA + 2 val2_tRNA + 3 val3_tRNA | several | - | - | -
tl_elo_b3704_3_rib1 | 354 EF-G.GTP + 21 EF-Tu.GTP.ala1-tRNA + 9 EF-Tu.GTP.ala2-tRNA + 45 EF-Tu.GTP.arg1-tRNA + 3 EF-Tu.GTP.argW-tRNA + 6 EF-Tu.GTP.argX-tRNA + 12 EF-Tu.GTP.asn1-tRNA + 9 EF-Tu.GTP.asp1-tRNA + 3 EF-Tu.GTP.cysT-tRNA + 6 EF-Tu.GTP.gln1-tRNA + 12 EF-Tu.GTP.gln2-tRNA + 18 EF-Tu.GTP.glu1-tRNA + 9 EF-Tu.GTP.gly1-tRNA + 9 EF-Tu.GTP.glyU-tRNA + 12 EF-Tu.GTP.hisR-tRNA + 12 EF-Tu.GTP.ile1-tRNA + 15 EF-Tu.GTP.leu1-tRNA + 6 EF-Tu.GTP.leu2-tRNA + 18 EF-Tu.GTP.leuU-tRNA + 9 EF-Tu.GTP.leuZ-tRNA + 21 EF-Tu.GTP.lys1-tRNA + 3 EF-Tu.GTP.met1-tRNA + 18 EF-Tu.GTP.phe1-tRNA + 6 EF-Tu.GTP.pro1-tRNA + 9 EF-Tu.GTP.proL-tRNA + 3 EF-Tu.GTP.proM-tRNA + 3 EF-Tu.GTP.ser1-tRNA + 6 EF-Tu.GTP.ser3-tRNA + 6 EF-Tu.GTP.serV-tRNA + 3 EF-Tu.GTP.thr1-tRNA + 3 EF-Tu.GTP.thr2-tRNA + 6 EF-Tu.GTP.thr3-tRNA + 6 EF-Tu.GTP.thrU-tRNA + 3 EF-Tu.GTP.trpT-tRNA + 9 EF-Tu.GTP.val1-tRNA + 6 EF-Tu.GTP.val2-tRNA + 9 EF-Tu.GTP.val3-tRNA + 1770 mg2 + rib_ini_b3704_3 → rib_70_elo1_b3704_3_cplx | several | - | - | -
tl_elo_b3704_3_rib2 | 351 H2O + rib_70_elo1_b3704_3_cplx → 351 EF-G.GDP + 351 EF-Tu.GDP + 21 ala1_tRNA + 9 ala2_tRNA + 45 arg1_tRNA + 3 argW_tRNA + 6 argX_tRNA + 12 asn1_tRNA + 9 asp1_tRNA + 3 cysT_tRNA + 3 fmet_tRNA + 6 gln1_tRNA + 12 gln2_tRNA + 18 glu1_tRNA + 9 gly1_tRNA + 9 glyU_tRNA + 702 H+ + 12 hisR_tRNA + 12 ile1_tRNA + 15 leu1_tRNA + 6 leu2_tRNA + 18 leuU_tRNA + 9 leuZ_tRNA + 21 lys1_tRNA + 3 met1_tRNA + 1770 mg2 + 18 phe1_tRNA + 702 Phosphate + 6 pro1_tRNA + 9 proL_tRNA + 3 proM_tRNA + rib_70_elo2_b3704_3_cplx + 6 ser3_tRNA + 6 serV_tRNA + 3 thr1_tRNA + 3 thr2_tRNA + 6 thr3_tRNA + 6 thrU_tRNA + 3 trpT_tRNA + 9 val1_tRNA + 6 val2_tRNA + 9 val3_tRNA | several | - | - | -
tl_elo_b3704_7_rib1 | 826 EF-G.GTP + 49 EF-Tu.GTP.ala1-tRNA + 21 EF-Tu.GTP.ala2-tRNA + 105 EF-Tu.GTP.arg1-tRNA + 7 EF-Tu.GTP.argW-tRNA + 14 EF-Tu.GTP.argX-tRNA + 28 EF-Tu.GTP.asn1-tRNA + 21 EF-Tu.GTP.asp1-tRNA + 7 EF-Tu.GTP.cysT-tRNA + 14 EF-Tu.GTP.gln1-tRNA + 28 EF-Tu.GTP.gln2-tRNA + 42 EF-Tu.GTP.glu1-tRNA + 21 EF-Tu.GTP.gly1-tRNA + 21 EF-Tu.GTP.glyU-tRNA + 28 EF-Tu.GTP.hisR-tRNA + 28 EF-Tu.GTP.ile1-tRNA + 35 EF-Tu.GTP.leu1-tRNA + 14 EF-Tu.GTP.leu2-tRNA + 42 EF-Tu.GTP.leuU-tRNA + 21 EF-Tu.GTP.leuZ-tRNA + 49 EF-Tu.GTP.lys1-tRNA + 7 EF-Tu.GTP.met1-tRNA + 42 EF-Tu.GTP.phe1-tRNA + 14 EF-Tu.GTP.pro1-tRNA + 21 EF-Tu.GTP.proL-tRNA + 7 EF-Tu.GTP.proM-tRNA + 7 EF-Tu.GTP.ser1-tRNA + 14 EF-Tu.GTP.ser3-tRNA + 14 EF-Tu.GTP.serV-tRNA + 7 EF-Tu.GTP.thr1-tRNA + 7 EF-Tu.GTP.thr2-tRNA + 14 EF-Tu.GTP.thr3-tRNA + 14 EF-Tu.GTP.thrU-tRNA + 7 EF-Tu.GTP.trpT-tRNA + 21 EF-Tu.GTP.val1-tRNA + 14 EF-Tu.GTP.val2-tRNA + 21 EF-Tu.GTP.val3-tRNA + 4130 mg2 + rib_ini_b3704_7 → rib_70_elo1_b3704_7_cplx | several | - | - | -
tl_elo_b3704_7_rib2 | 819 H2O + rib_70_elo1_b3704_7_cplx → 819 EF-G.GDP + 819 EF-Tu.GDP + 49 ala1_tRNA + 21 ala2_tRNA + 105 arg1_tRNA + 7 argW_tRNA + 14 argX_tRNA + 28 asn1_tRNA + 21 asp1_tRNA + 7 cysT_tRNA + 7 fmet_tRNA + 14 gln1_tRNA + 28 gln2_tRNA + 42 glu1_tRNA + 21 gly1_tRNA + 21 glyU_tRNA + 1638 H+ + 28 hisR_tRNA + 28 ile1_tRNA + 35 leu1_tRNA + 14 leu2_tRNA + 42 leuU_tRNA + 21 leuZ_tRNA + 49 lys1_tRNA + 7 met1_tRNA + 4130 mg2 + 42 phe1_tRNA + 1638 Phosphate + 14 pro1_tRNA + 21 proL_tRNA + 7 proM_tRNA + rib_70_elo2_b3704_7_cplx + 14 ser3_tRNA + 14 serV_tRNA + 7 thr1_tRNA + 7 thr2_tRNA + 14 thr3_tRNA + 14 thrU_tRNA + 7 trpT_tRNA + 21 val1_tRNA + 14 val2_tRNA + 21 val3_tRNA | several | - | - | -
tl_elo_b3706_13_rib1 | 5889 EF-G.GTP + 390 EF-Tu.GTP.ala1-tRNA + 312 EF-Tu.GTP.ala2-tRNA + 364 EF-Tu.GTP.arg1-tRNA + 13 EF-Tu.GTP.argW-tRNA + 39 EF-Tu.GTP.argX-tRNA + 169 EF-Tu.GTP.asn1-tRNA + 429 EF-Tu.GTP.asp1-tRNA + 13 EF-Tu.GTP.cysT-tRNA + 182 EF-Tu.GTP.gln1-tRNA + 52 EF-Tu.GTP.gln2-tRNA + 468 EF-Tu.GTP.glu1-tRNA + 364 EF-Tu.GTP.gly1-tRNA + 91 EF-Tu.GTP.glyT-tRNA + 78 EF-Tu.GTP.glyU-tRNA + 130 EF-Tu.GTP.hisR-tRNA + 429 EF-Tu.GTP.ile1-tRNA + 364 EF-Tu.GTP.leu1-tRNA + 65 EF-Tu.GTP.leu2-tRNA + 169 EF-Tu.GTP.leuU-tRNA + 52 EF-Tu.GTP.leuW-tRNA + 65 EF-Tu.GTP.leuZ-tRNA + 182 EF-Tu.GTP.lys1-tRNA + 78 EF-Tu.GTP.met1-tRNA + 208 EF-Tu.GTP.phe1-tRNA + 117 EF-Tu.GTP.pro1-tRNA + 65 EF-Tu.GTP.pro2-tRNA + 26 EF-Tu.GTP.proL-tRNA + 13 EF-Tu.GTP.proM-tRNA + 65 EF-Tu.GTP.ser1-tRNA + 78 EF-Tu.GTP.ser3-tRNA + 13 EF-Tu.GTP.serT-tRNA + 130 EF-Tu.GTP.serV-tRNA + 143 EF-Tu.GTP.thr1-tRNA + 52 EF-Tu.GTP.thr2-tRNA + 39 EF-Tu.GTP.thr3-tRNA + 26 EF-Tu.GTP.thrU-tRNA + 52 EF-Tu.GTP.trpT-tRNA + 39 EF-Tu.GTP.tyr1-tRNA + 247 EF-Tu.GTP.val1-tRNA + 26 EF-Tu.GTP.val2-tRNA + 52 EF-Tu.GTP.val3-tRNA + 29445 mg2 + rib_ini_b3706_13 → rib_70_elo1_b3706_13_cplx | several | - | - | -
tl_elo_b3706_13_rib2 | 5876 H2O + rib_70_elo1_b3706_13_cplx → 5876 EF-G.GDP + 5876 EF-Tu.GDP + 390 ala1_tRNA + 312 ala2_tRNA + 364 arg1_tRNA + 13 argW_tRNA + 39 argX_tRNA + 169 asn1_tRNA + 429 asp1_tRNA + 13 cysT_tRNA + 13 fmet_tRNA + 182 gln1_tRNA + 52 gln2_tRNA + 468 glu1_tRNA + 364 gly1_tRNA + 91 glyT_tRNA + 78 glyU_tRNA + 11752 H+ + 130 hisR_tRNA + 429 ile1_tRNA + 364 leu1_tRNA + 65 leu2_tRNA + 169 leuU_tRNA + 52 leuW_tRNA + 65 leuZ_tRNA + 169 lys1_tRNA + 78 met1_tRNA + 29445 mg2 + 208 phe1_tRNA + 11752 Phosphate + 117 pro1_tRNA + 65 pro2_tRNA + 26 proL_tRNA + 13 proM_tRNA + rib_70_elo2_b3706_13_cplx + 65 ser1_tRNA + 78 ser3_tRNA + 13 serT_tRNA + 130 serV_tRNA + 143 thr1_tRNA + 52 thr2_tRNA + 39 thr3_tRNA + 26 thrU_tRNA + 52 trpT_tRNA + 39 tyr1_tRNA + 247 val1_tRNA + 26 val2_tRNA + 52 val3_tRNA | several | - | - | -
tl_elo_b3706_1_rib1 | 453 EF-G.GTP + 30 EF-Tu.GTP.ala1-tRNA + 24 EF-Tu.GTP.ala2-tRNA + 28 EF-Tu.GTP.arg1-tRNA + EF-Tu.GTP.argW-tRNA + 3 EF-Tu.GTP.argX-tRNA + 13 EF-Tu.GTP.asn1-tRNA + 33 EF-Tu.GTP.asp1-tRNA + EF-Tu.GTP.cysT-tRNA + 14 EF-Tu.GTP.gln1-tRNA + 4 EF-Tu.GTP.gln2-tRNA + 36 EF-Tu.GTP.glu1-tRNA + 28 EF-Tu.GTP.gly1-tRNA + 7 EF-Tu.GTP.glyT-tRNA + 6 EF-Tu.GTP.glyU-tRNA + 10 EF-Tu.GTP.hisR-tRNA + 33 EF-Tu.GTP.ile1-tRNA + 28 EF-Tu.GTP.leu1-tRNA + 5 EF-Tu.GTP.leu2-tRNA + 13 EF-Tu.GTP.leuU-tRNA + 4 EF-Tu.GTP.leuW-tRNA + 5 EF-Tu.GTP.leuZ-tRNA + 14 EF-Tu.GTP.lys1-tRNA + 6 EF-Tu.GTP.met1-tRNA + 16 EF-Tu.GTP.phe1-tRNA + 9 EF-Tu.GTP.pro1-tRNA + 5 EF-Tu.GTP.pro2-tRNA + 2 EF-Tu.GTP.proL-tRNA + EF-Tu.GTP.proM-tRNA + 5 EF-Tu.GTP.ser1-tRNA + 6 EF-Tu.GTP.ser3-tRNA + EF-Tu.GTP.serT-tRNA + 10 EF-Tu.GTP.serV-tRNA + 11 EF-Tu.GTP.thr1-tRNA + 4 EF-Tu.GTP.thr2-tRNA + 3 EF-Tu.GTP.thr3-tRNA + 2 EF-Tu.GTP.thrU-tRNA + 4 EF-Tu.GTP.trpT-tRNA + 3 EF-Tu.GTP.tyr1-tRNA + 19 EF-Tu.GTP.val1-tRNA + 2 EF-Tu.GTP.val2-tRNA + 4 EF-Tu.GTP.val3-tRNA + 2265 mg2 + rib_ini_b3706_1 → rib_70_elo1_b3706_1_cplx | several | - | - | -
tl_elo_b3706_1_rib2 | 452 H2O + rib_70_elo1_b3706_1_cplx → 452 EF-G.GDP + 452 EF-Tu.GDP + 30 ala1_tRNA + 24 ala2_tRNA + 28 arg1_tRNA + argW_tRNA + 3 argX_tRNA + 13 asn1_tRNA + 33 asp1_tRNA + cysT_tRNA + fmet_tRNA + 14 gln1_tRNA + 4 gln2_tRNA + 36 glu1_tRNA + 28 gly1_tRNA + 7 glyT_tRNA + 6 glyU_tRNA + 904 H+ + 10 hisR_tRNA + 33 ile1_tRNA + 28 leu1_tRNA + 5 leu2_tRNA + 13 leuU_tRNA + 4 leuW_tRNA + 5 leuZ_tRNA + 13 lys1_tRNA + 6 met1_tRNA + 2265 mg2 + 16 phe1_tRNA + 904 Phosphate + 9 pro1_tRNA + 5 pro2_tRNA + 2 proL_tRNA + proM_tRNA + rib_70_elo2_b3706_1_cplx + 5 ser1_tRNA + 6 ser3_tRNA + serT_tRNA + 10 serV_tRNA + 11 thr1_tRNA + 4 thr2_tRNA + 3 thr3_tRNA + 2 thrU_tRNA + 4 trpT_tRNA + 3 tyr1_tRNA + 19 val1_tRNA + 2 val2_tRNA + 4 val3_tRNA | several | - | - | -
tl_elo_b3706_26_rib1 | 11778 EF-G.GTP + 780 EF-Tu.GTP.ala1-tRNA + 624 EF-Tu.GTP.ala2-tRNA + 728 EF-Tu.GTP.arg1-tRNA + 26 EF-Tu.GTP.argW-tRNA + 78 EF-Tu.GTP.argX-tRNA + 338 EF-Tu.GTP.asn1-tRNA + 858 EF-Tu.GTP.asp1-tRNA + 26 EF-Tu.GTP.cysT-tRNA + 364 EF-Tu.GTP.gln1-tRNA + 104 EF-Tu.GTP.gln2-tRNA + 936 EF-Tu.GTP.glu1-tRNA + 728 EF-Tu.GTP.gly1-tRNA + 182 EF-Tu.GTP.glyT-tRNA + 156 EF-Tu.GTP.glyU-tRNA + 260 EF-Tu.GTP.hisR-tRNA + 858 EF-Tu.GTP.ile1-tRNA + 728 EF-Tu.GTP.leu1-tRNA + 130 EF-Tu.GTP.leu2-tRNA + 338 EF-Tu.GTP.leuU-tRNA + 104 EF-Tu.GTP.leuW-tRNA + 130 EF-Tu.GTP.leuZ-tRNA + 364 EF-Tu.GTP.lys1-tRNA + 156 EF-Tu.GTP.met1-tRNA + 416 EF-Tu.GTP.phe1-tRNA + 234 EF-Tu.GTP.pro1-tRNA + 130 EF-Tu.GTP.pro2-tRNA + 52 EF-Tu.GTP.proL-tRNA + 26 EF-Tu.GTP.proM-tRNA + 130 EF-Tu.GTP.ser1-tRNA + 156 EF-Tu.GTP.ser3-tRNA + 26 EF-Tu.GTP.serT-tRNA + 260 EF-Tu.GTP.serV-tRNA + 286 EF-Tu.GTP.thr1-tRNA + 104 EF-Tu.GTP.thr2-tRNA + 78 EF-Tu.GTP.thr3-tRNA + 52 EF-Tu.GTP.thrU-tRNA + 104 EF-Tu.GTP.trpT-tRNA + 78 EF-Tu.GTP.tyr1-tRNA + 494 EF-Tu.GTP.val1-tRNA + 52 EF-Tu.GTP.val2-tRNA + 104 EF-Tu.GTP.val3-tRNA + 58890 mg2 + rib_ini_b3706_26 → rib_70_elo1_b3706_26_cplx | several | - | - | -
tl_elo_b3706_26_rib2 | 11752 H2O + rib_70_elo1_b3706_26_cplx → 11752 EF-G.GDP + 11752 EF-Tu.GDP + 780 ala1_tRNA + 624 ala2_tRNA + 728 arg1_tRNA + 26 argW_tRNA + 78 argX_tRNA + 338 asn1_tRNA + 858 asp1_tRNA + 26 cysT_tRNA + 26 fmet_tRNA + 364 gln1_tRNA + 104 gln2_tRNA + 936 glu1_tRNA + 728 gly1_tRNA + 182 glyT_tRNA + 156 glyU_tRNA + 23504 H+ + 260 hisR_tRNA + 858 ile1_tRNA + 728 leu1_tRNA + 130 leu2_tRNA + 338 leuU_tRNA + 104 leuW_tRNA + 130 leuZ_tRNA + 338 lys1_tRNA + 156 met1_tRNA + 58890 mg2 + 416 phe1_tRNA + 23504 Phosphate + 234 pro1_tRNA + 130 pro2_tRNA + 52 proL_tRNA + 26 proM_tRNA + rib_70_elo2_b3706_26_cplx + 130 ser1_tRNA + 156 ser3_tRNA + 26 serT_tRNA + 260 serV_tRNA + 286 thr1_tRNA + 104 thr2_tRNA + 78 thr3_tRNA + 52 thrU_tRNA + 104 trpT_tRNA + 78 tyr1_tRNA + 494 val1_tRNA + 52 val2_tRNA + 104 val3_tRNA | several | - | - | -
tl_elo_b3731_1_rib1 | 138 EF-G.GTP + 13 EF-Tu.GTP.ala1-tRNA + 4 EF-Tu.GTP.ala2-tRNA + 5 EF-Tu.GTP.arg1-tRNA + EF-Tu.GTP.asn1-tRNA + 6 EF-Tu.GTP.asp1-tRNA + 6 EF-Tu.GTP.gln1-tRNA + 2 EF-Tu.GTP.gln2-tRNA + 13 EF-Tu.GTP.glu1-tRNA + 11 EF-Tu.GTP.gly1-tRNA + EF-Tu.GTP.glyU-tRNA + 6 EF-Tu.GTP.hisR-tRNA + 11 EF-Tu.GTP.ile1-tRNA + 8 EF-Tu.GTP.leu1-tRNA + EF-Tu.GTP.leu2-tRNA + 3 EF-Tu.GTP.leuU-tRNA + 8 EF-Tu.GTP.lys1-tRNA + 5 EF-Tu.GTP.met1-tRNA + 2 EF-Tu.GTP.phe1-tRNA + EF-Tu.GTP.pro1-tRNA + 3 EF-Tu.GTP.pro2-tRNA + 4 EF-Tu.GTP.ser2-tRNA + 4 EF-Tu.GTP.serV-tRNA + 4 EF-Tu.GTP.thr1-tRNA + EF-Tu.GTP.thr2-tRNA + EF-Tu.GTP.thr3-tRNA + 4 EF-Tu.GTP.tyr1-tRNA + 5 EF-Tu.GTP.val1-tRNA + 3 EF-Tu.GTP.val2-tRNA + 2 EF-Tu.GTP.val3-tRNA + 690 mg2 + rib_ini_b3731_1 → rib_70_elo1_b3731_1_cplx | several | - | - | -
tl_elo_b3731_1_rib2 | 137 H2O + rib_70_elo1_b3731_1_cplx → 137 EF-G.GDP + 137 EF-Tu.GDP + 13 ala1_tRNA + 4 ala2_tRNA + 5 arg1_tRNA + asn1_tRNA + 6 asp1_tRNA + fmet_tRNA + 6 gln1_tRNA + 2 gln2_tRNA + 13 glu1_tRNA + 11 gly1_tRNA + glyU_tRNA + 274 H+ + 6 hisR_tRNA + 11 ile1_tRNA + 8 leu1_tRNA + leu2_tRNA + 3 leuU_tRNA + 8 lys1_tRNA + 4 met1_tRNA + 690 mg2 + 2 phe1_tRNA + 274 Phosphate + pro1_tRNA + 3 pro2_tRNA + rib_70_elo2_b3731_1_cplx + 4 ser2_tRNA + 4 serV_tRNA + 4 thr1_tRNA + thr2_tRNA + thr3_tRNA + 4 tyr1_tRNA + 5 val1_tRNA + 3 val2_tRNA + 2 val3_tRNA | several | - | - | -
tl_elo_b3731_4_rib1 | 552 EF-G.GTP + 52 EF-Tu.GTP.ala1-tRNA + 16 EF-Tu.GTP.ala2-tRNA + 20 EF-Tu.GTP.arg1-tRNA + 4 EF-Tu.GTP.asn1-tRNA + 24 EF-Tu.GTP.asp1-tRNA + 24 EF-Tu.GTP.gln1-tRNA + 8 EF-Tu.GTP.gln2-tRNA + 52 EF-Tu.GTP.glu1-tRNA + 44 EF-Tu.GTP.gly1-tRNA + 4 EF-Tu.GTP.glyU-tRNA + 24 EF-Tu.GTP.hisR-tRNA + 44 EF-Tu.GTP.ile1-tRNA + 32 EF-Tu.GTP.leu1-tRNA + 4 EF-Tu.GTP.leu2-tRNA + 12 EF-Tu.GTP.leuU-tRNA + 32 EF-Tu.GTP.lys1-tRNA + 20 EF-Tu.GTP.met1-tRNA + 8 EF-Tu.GTP.phe1-tRNA + 4 EF-Tu.GTP.pro1-tRNA + 12 EF-Tu.GTP.pro2-tRNA + 16 EF-Tu.GTP.ser2-tRNA + 16 EF-Tu.GTP.serV-tRNA + 16 EF-Tu.GTP.thr1-tRNA + 4 EF-Tu.GTP.thr2-tRNA + 4 EF-Tu.GTP.thr3-tRNA + 16 EF-Tu.GTP.tyr1-tRNA + 20 EF-Tu.GTP.val1-tRNA + 12 EF-Tu.GTP.val2-tRNA + 8 EF-Tu.GTP.val3-tRNA + 2760 mg2 + rib_ini_b3731_4 → rib_70_elo1_b3731_4_cplx | several | - | - | -
tl_elo_b3731_4_rib2 | 548 H2O + rib_70_elo1_b3731_4_cplx → 548 EF-G.GDP + 548 EF-Tu.GDP + 52 ala1_tRNA + 16 ala2_tRNA + 20 arg1_tRNA + 4 asn1_tRNA + 24 asp1_tRNA + 4 fmet_tRNA + 24 gln1_tRNA + 8 gln2_tRNA + 52 glu1_tRNA + 44 gly1_tRNA + 4 glyU_tRNA + 1096 H+ + 24 hisR_tRNA + 44 ile1_tRNA + 32 leu1_tRNA + 4 leu2_tRNA + 12 leuU_tRNA + 32 lys1_tRNA + 16 met1_tRNA + 2760 mg2 + 8 phe1_tRNA + 1096 Phosphate + 4 pro1_tRNA + 12 pro2_tRNA + rib_70_elo2_b3731_4_cplx + 16 ser2_tRNA + 16 serV_tRNA + 16 thr1_tRNA + 4 thr2_tRNA + 4 thr3_tRNA + 16 tyr1_tRNA + 20 val1_tRNA + 12 val2_tRNA + 8 val3_tRNA | several | - | - | -
tl_elo_b3731_8_rib1 | 1104 EF-G.GTP + 104 EF-Tu.GTP.ala1-tRNA + 32 EF-Tu.GTP.ala2-tRNA + 40 EF-Tu.GTP.arg1-tRNA + 8 EF-Tu.GTP.asn1-tRNA + 48 EF-Tu.GTP.asp1-tRNA + 48 EF-Tu.GTP.gln1-tRNA + 16 EF-Tu.GTP.gln2-tRNA + 104 EF-Tu.GTP.glu1-tRNA + 88 EF-Tu.GTP.gly1-tRNA + 8 EF-Tu.GTP.glyU-tRNA + 48 EF-Tu.GTP.hisR-tRNA + 88 EF-Tu.GTP.ile1-tRNA + 64 EF-Tu.GTP.leu1-tRNA + 8 EF-Tu.GTP.leu2-tRNA + 24 EF-Tu.GTP.leuU-tRNA + 64 EF-Tu.GTP.lys1-tRNA + 40 EF-Tu.GTP.met1-tRNA + 16 EF-Tu.GTP.phe1-tRNA + 8 EF-Tu.GTP.pro1-tRNA + 24 EF-Tu.GTP.pro2-tRNA + 32 EF-Tu.GTP.ser2-tRNA + 32 EF-Tu.GTP.serV-tRNA + 32 EF-Tu.GTP.thr1-tRNA + 8 EF-Tu.GTP.thr2-tRNA + 8 EF-Tu.GTP.thr3-tRNA + 32 EF-Tu.GTP.tyr1-tRNA + 40 EF-Tu.GTP.val1-tRNA + 24 EF-Tu.GTP.val2-tRNA + 16 EF-Tu.GTP.val3-tRNA + 5520 mg2 + rib_ini_b3731_8 → rib_70_elo1_b3731_8_cplx | several | - | - | -
tl_elo_b3731_8_rib2 | 1096 H2O + rib_70_elo1_b3731_8_cplx → 1096 EF-G.GDP + 1096 EF-Tu.GDP + 104 ala1_tRNA + 32 ala2_tRNA + 40 arg1_tRNA + 8 asn1_tRNA + 48 asp1_tRNA + 8 fmet_tRNA + 48 gln1_tRNA + 16 gln2_tRNA + 104 glu1_tRNA + 88 gly1_tRNA + 8 glyU_tRNA + 2192 H+ + 48 hisR_tRNA + 88 ile1_tRNA + 64 leu1_tRNA + 8 leu2_tRNA + 24 leuU_tRNA + 64 lys1_tRNA + 32 met1_tRNA + 5520 mg2 + 16 phe1_tRNA + 2192 Phosphate + 8 pro1_tRNA + 24 pro2_tRNA + rib_70_elo2_b3731_8_cplx + 32 ser2_tRNA + 32 serV_tRNA + 32 thr1_tRNA + 8 thr2_tRNA + 8 thr3_tRNA + 32 tyr1_tRNA + 40 val1_tRNA + 24 val2_tRNA + 16 val3_tRNA | several | - | - | -
tl_elo_b3732_13_rib1 | 5967 EF-G.GTP + 364 EF-Tu.GTP.ala1-tRNA + 78 EF-Tu.GTP.ala2-tRNA + 338 EF-Tu.GTP.arg1-tRNA + 143 EF-Tu.GTP.asn1-tRNA + 351 EF-Tu.GTP.asp1-tRNA + 13 EF-Tu.GTP.cysT-tRNA + 234 EF-Tu.GTP.gln1-tRNA + 26 EF-Tu.GTP.gln2-tRNA + 507 EF-Tu.GTP.glu1-tRNA + 559 EF-Tu.GTP.gly1-tRNA + 26 EF-Tu.GTP.glyT-tRNA + 91 EF-Tu.GTP.hisR-tRNA + 351 EF-Tu.GTP.ile1-tRNA + 455 EF-Tu.GTP.leu1-tRNA + 13 EF-Tu.GTP.leu2-tRNA + 78 EF-Tu.GTP.leuU-tRNA + 260 EF-Tu.GTP.lys1-tRNA + 182 EF-Tu.GTP.met1-tRNA + 182 EF-Tu.GTP.phe1-tRNA + 208 EF-Tu.GTP.pro1-tRNA + 52 EF-Tu.GTP.pro2-tRNA + 182 EF-Tu.GTP.ser1-tRNA + 91 EF-Tu.GTP.ser2-tRNA + 26 EF-Tu.GTP.serT-tRNA + 26 EF-Tu.GTP.serV-tRNA + 234 EF-Tu.GTP.thr1-tRNA + 65 EF-Tu.GTP.thr2-tRNA + 13 EF-Tu.GTP.thr3-tRNA + 13 EF-Tu.GTP.trpT-tRNA + 195 EF-Tu.GTP.tyr1-tRNA + 377 EF-Tu.GTP.val1-tRNA + 78 EF-Tu.GTP.val2-tRNA + 156 EF-Tu.GTP.val3-tRNA + 29835 mg2 + rib_ini_b3732_13 → rib_70_elo1_b3732_13_cplx | several | - | - | -
tl_elo_b3732_13_rib2 | 5954 H2O + rib_70_elo1_b3732_13_cplx → 5954 EF-G.GDP + 5954 EF-Tu.GDP + 364 ala1_tRNA + 78 ala2_tRNA + 338 arg1_tRNA + 143 asn1_tRNA + 351 asp1_tRNA + 13 cysT_tRNA + 13 fmet_tRNA + 234 gln1_tRNA + 26 gln2_tRNA + 507 glu1_tRNA + 559 gly1_tRNA + 26 glyT_tRNA + 11908 H+ + 91 hisR_tRNA + 351 ile1_tRNA + 455 leu1_tRNA + 13 leu2_tRNA + 65 leuU_tRNA + 260 lys1_tRNA + 182 met1_tRNA + 29835 mg2 + 182 phe1_tRNA + 11908 Phosphate + 208 pro1_tRNA + 52 pro2_tRNA + rib_70_elo2_b3732_13_cplx + 182 ser1_tRNA + 91 ser2_tRNA + 26 serT_tRNA + 26 serV_tRNA + 234 thr1_tRNA + 65 thr2_tRNA + 13 thr3_tRNA + 13 trpT_tRNA + 195 tyr1_tRNA + 377 val1_tRNA + 78 val2_tRNA + 156 val3_tRNA | several | - | - | -
tl_elo_b3732_1_rib1 | 459 EF-G.GTP + 28 EF-Tu.GTP.ala1-tRNA + 6 EF-Tu.GTP.ala2-tRNA + 26 EF-Tu.GTP.arg1-tRNA + 11 EF-Tu.GTP.asn1-tRNA + 27 EF-Tu.GTP.asp1-tRNA + EF-Tu.GTP.cysT-tRNA + 18 EF-Tu.GTP.gln1-tRNA + 2 EF-Tu.GTP.gln2-tRNA + 39 EF-Tu.GTP.glu1-tRNA + 43 EF-Tu.GTP.gly1-tRNA + 2 EF-Tu.GTP.glyT-tRNA + 7 EF-Tu.GTP.hisR-tRNA + 27 EF-Tu.GTP.ile1-tRNA + 35 EF-Tu.GTP.leu1-tRNA + EF-Tu.GTP.leu2-tRNA + 6 EF-Tu.GTP.leuU-tRNA + 20 EF-Tu.GTP.lys1-tRNA + 14 EF-Tu.GTP.met1-tRNA + 14 EF-Tu.GTP.phe1-tRNA + 16 EF-Tu.GTP.pro1-tRNA + 4 EF-Tu.GTP.pro2-tRNA + 14 EF-Tu.GTP.ser1-tRNA + 7 EF-Tu.GTP.ser2-tRNA + 2 EF-Tu.GTP.serT-tRNA + 2 EF-Tu.GTP.serV-tRNA + 18 EF-Tu.GTP.thr1-tRNA + 5 EF-Tu.GTP.thr2-tRNA + EF-Tu.GTP.thr3-tRNA + EF-Tu.GTP.trpT-tRNA + 15 EF-Tu.GTP.tyr1-tRNA + 29 EF-Tu.GTP.val1-tRNA + 6 EF-Tu.GTP.val2-tRNA + 12 EF-Tu.GTP.val3-tRNA + 2295 mg2 + rib_ini_b3732_1 → rib_70_elo1_b3732_1_cplx | several | - | - | -
tl_elo_b3732_1_rib2 | 458 H2O + rib_70_elo1_b3732_1_cplx → 458 EF-G.GDP + 458 EF-Tu.GDP + 28 ala1_tRNA + 6 ala2_tRNA + 26 arg1_tRNA + 11 asn1_tRNA + 27 asp1_tRNA + cysT_tRNA + fmet_tRNA + 18 gln1_tRNA + 2 gln2_tRNA + 39 glu1_tRNA + 43 gly1_tRNA + 2 glyT_tRNA + 916 H+ + 7 hisR_tRNA + 27 ile1_tRNA + 35 leu1_tRNA + leu2_tRNA + 5 leuU_tRNA + 20 lys1_tRNA + 14 met1_tRNA + 2295 mg2 + 14 phe1_tRNA + 916 Phosphate + 16 pro1_tRNA + 4 pro2_tRNA + rib_70_elo2_b3732_1_cplx + 14 ser1_tRNA + 7 ser2_tRNA + 2 serT_tRNA + 2 serV_tRNA + 18 thr1_tRNA + 5 thr2_tRNA + thr3_tRNA + trpT_tRNA + 15 tyr1_tRNA + 29 val1_tRNA + 6 val2_tRNA + 12 val3_tRNA | several | - | - | -
tl_elo_b3732_27_rib1 | 12393 EF-G.GTP + 756 EF-Tu.GTP.ala1-tRNA + 162 EF-Tu.GTP.ala2-tRNA + 702 EF-Tu.GTP.arg1-tRNA + 297 EF-Tu.GTP.asn1-tRNA + 729 EF-Tu.GTP.asp1-tRNA + 27 EF-Tu.GTP.cysT-tRNA + 486 EF-Tu.GTP.gln1-tRNA + 54 EF-Tu.GTP.gln2-tRNA + 1053 EF-Tu.GTP.glu1-tRNA + 1161 EF-Tu.GTP.gly1-tRNA + 54 EF-Tu.GTP.glyT-tRNA + 189 EF-Tu.GTP.hisR-tRNA + 729 EF-Tu.GTP.ile1-tRNA + 945 EF-Tu.GTP.leu1-tRNA + 27 EF-Tu.GTP.leu2-tRNA + 162 EF-Tu.GTP.leuU-tRNA + 540 EF-Tu.GTP.lys1-tRNA + 378 EF-Tu.GTP.met1-tRNA + 378 EF-Tu.GTP.phe1-tRNA + 432 EF-Tu.GTP.pro1-tRNA + 108 EF-Tu.GTP.pro2-tRNA + 378 EF-Tu.GTP.ser1-tRNA + 189 EF-Tu.GTP.ser2-tRNA + 54 EF-Tu.GTP.serT-tRNA + 54 EF-Tu.GTP.serV-tRNA + 486 EF-Tu.GTP.thr1-tRNA + 135 EF-Tu.GTP.thr2-tRNA + 27 EF-Tu.GTP.thr3-tRNA + 27 EF-Tu.GTP.trpT-tRNA + 405 EF-Tu.GTP.tyr1-tRNA + 783 EF-Tu.GTP.val1-tRNA + 162 EF-Tu.GTP.val2-tRNA + 324 EF-Tu.GTP.val3-tRNA + 61965 mg2 + rib_ini_b3732_27 → rib_70_elo1_b3732_27_cplx | several | - | - | -
tl_elo_b3732_27_rib2 | 12366 H2O + rib_70_elo1_b3732_27_cplx → 12366 EF-G.GDP + 12366 EF-Tu.GDP + 756 ala1_tRNA + 162 ala2_tRNA + 702 arg1_tRNA + 297 asn1_tRNA + 729 asp1_tRNA + 27 cysT_tRNA + 27 fmet_tRNA + 486 gln1_tRNA + 54 gln2_tRNA + 1053 glu1_tRNA + 1161 gly1_tRNA + 54 glyT_tRNA + 24732 H+ + 189 hisR_tRNA + 729 ile1_tRNA + 945 leu1_tRNA + 27 leu2_tRNA + 135 leuU_tRNA + 540 lys1_tRNA + 378 met1_tRNA + 61965 mg2 + 378 phe1_tRNA + 24732 Phosphate + 432 pro1_tRNA + 108 pro2_tRNA + rib_70_elo2_b3732_27_cplx + 378 ser1_tRNA + 189 ser2_tRNA + 54 serT_tRNA + 54 serV_tRNA + 486 thr1_tRNA + 135 thr2_tRNA + 27 thr3_tRNA + 27 trpT_tRNA + 405 tyr1_tRNA + 783 val1_tRNA + 162 val2_tRNA + 324 val3_tRNA | several | - | - | -
tl_elo_b3733_16_rib1 | 4576 EF-G.GTP + 240 EF-Tu.GTP.ala1-tRNA + 192 EF-Tu.GTP.ala2-tRNA + 208 EF-Tu.GTP.arg1-tRNA + 192 EF-Tu.GTP.asn1-tRNA + 272 EF-Tu.GTP.asp1-tRNA + 32 EF-Tu.GTP.cysT-tRNA + 192 EF-Tu.GTP.gln1-tRNA + 32 EF-Tu.GTP.gln2-tRNA + 240 EF-Tu.GTP.glu1-tRNA + 288 EF-Tu.GTP.gly1-tRNA + 32 EF-Tu.GTP.glyU-tRNA + 64 EF-Tu.GTP.hisR-tRNA + 192 EF-Tu.GTP.ile1-tRNA + 16 EF-Tu.GTP.ile2-tRNA + 304 EF-Tu.GTP.leu1-tRNA + 80 EF-Tu.GTP.leu2-tRNA + 64 EF-Tu.GTP.leuU-tRNA + 16 EF-Tu.GTP.leuZ-tRNA + 368 EF-Tu.GTP.lys1-tRNA + 192 EF-Tu.GTP.met1-tRNA + 64 EF-Tu.GTP.phe1-tRNA + 80 EF-Tu.GTP.pro1-tRNA + 48 EF-Tu.GTP.pro2-tRNA + 16 EF-Tu.GTP.proL-tRNA + 80 EF-Tu.GTP.ser1-tRNA + 32 EF-Tu.GTP.ser2-tRNA + 80 EF-Tu.GTP.ser3-tRNA + 16 EF-Tu.GTP.serT-tRNA + 128 EF-Tu.GTP.serV-tRNA + 160 EF-Tu.GTP.thr1-tRNA + 32 EF-Tu.GTP.thr2-tRNA + 16 EF-Tu.GTP.thr3-tRNA + 32 EF-Tu.GTP.trpT-tRNA + 176 EF-Tu.GTP.tyr1-tRNA + 176 EF-Tu.GTP.val1-tRNA + 96 EF-Tu.GTP.val2-tRNA + 128 EF-Tu.GTP.val3-tRNA + 22880 mg2 + rib_ini_b3733_16 → rib_70_elo1_b3733_16_cplx | several | - | - | -
tl_elo_b3733_16_rib2 | 4560 H2O + rib_70_elo1_b3733_16_cplx → 4560 EF-G.GDP + 4560 EF-Tu.GDP + 240 ala1_tRNA + 192 ala2_tRNA + 208 arg1_tRNA + 192 asn1_tRNA + 272 asp1_tRNA + 32 cysT_tRNA + 16 fmet_tRNA + 192 gln1_tRNA + 32 gln2_tRNA + 240 glu1_tRNA + 288 gly1_tRNA + 32 glyU_tRNA + 9120 H+ + 64 hisR_tRNA + 192 ile1_tRNA + 16 ile2_tRNA + 304 leu1_tRNA + 80 leu2_tRNA + 64 leuU_tRNA + 16 leuZ_tRNA + 368 lys1_tRNA + 192 met1_tRNA + 22880 mg2 + 64 phe1_tRNA + 9120 Phosphate + 80 pro1_tRNA + 48 pro2_tRNA + 16 proL_tRNA + rib_70_elo2_b3733_16_cplx + 80 ser1_tRNA + 32 ser2_tRNA + 80 ser3_tRNA + 16 serT_tRNA + 128 serV_tRNA + 160 thr1_tRNA + 32 thr2_tRNA + 16 thr3_tRNA + 32 trpT_tRNA + 176 tyr1_tRNA + 176 val1_tRNA + 96 val2_tRNA + 112 val3_tRNA | several | - | - | -
tl_elo_b3733_1_rib1 | 286 EF-G.GTP + 15 EF-Tu.GTP.ala1-tRNA + 12 EF-Tu.GTP.ala2-tRNA + 13 EF-Tu.GTP.arg1-tRNA + 12 EF-Tu.GTP.asn1-tRNA + 17 EF-Tu.GTP.asp1-tRNA + 2 EF-Tu.GTP.cysT-tRNA + 12 EF-Tu.GTP.gln1-tRNA + 2 EF-Tu.GTP.gln2-tRNA + 15 EF-Tu.GTP.glu1-tRNA + 18 EF-Tu.GTP.gly1-tRNA + 2 EF-Tu.GTP.glyU-tRNA + 4 EF-Tu.GTP.hisR-tRNA + 12 EF-Tu.GTP.ile1-tRNA + EF-Tu.GTP.ile2-tRNA + 19 EF-Tu.GTP.leu1-tRNA + 5 EF-Tu.GTP.leu2-tRNA + 4 EF-Tu.GTP.leuU-tRNA + EF-Tu.GTP.leuZ-tRNA + 23 EF-Tu.GTP.lys1-tRNA + 12 EF-Tu.GTP.met1-tRNA + 4 EF-Tu.GTP.phe1-tRNA + 5 EF-Tu.GTP.pro1-tRNA + 3 EF-Tu.GTP.pro2-tRNA + EF-Tu.GTP.proL-tRNA + 5 EF-Tu.GTP.ser1-tRNA + 2 EF-Tu.GTP.ser2-tRNA + 5 EF-Tu.GTP.ser3-tRNA + EF-Tu.GTP.serT-tRNA + 8 EF-Tu.GTP.serV-tRNA + 10 EF-Tu.GTP.thr1-tRNA + 2 EF-Tu.GTP.thr2-tRNA + EF-Tu.GTP.thr3-tRNA + 2 EF-Tu.GTP.trpT-tRNA + 11 EF-Tu.GTP.tyr1-tRNA + 11 EF-Tu.GTP.val1-tRNA + 6 EF-Tu.GTP.val2-tRNA + 8 EF-Tu.GTP.val3-tRNA + 1430 mg2 + rib_ini_b3733_1 → rib_70_elo1_b3733_1_cplx | several | - | - | -
tl_elo_b3733_1_rib2 | 285 H2O + rib_70_elo1_b3733_1_cplx → 285 EF-G.GDP + 285 EF-Tu.GDP + 15 ala1_tRNA + 12 ala2_tRNA + 13 arg1_tRNA + 12 asn1_tRNA + 17 asp1_tRNA + 2 cysT_tRNA + fmet_tRNA + 12 gln1_tRNA + 2 gln2_tRNA + 15 glu1_tRNA + 18 gly1_tRNA + 2 glyU_tRNA + 570 H+ + 4 hisR_tRNA + 12 ile1_tRNA + ile2_tRNA + 19 leu1_tRNA + 5 leu2_tRNA + 4 leuU_tRNA + leuZ_tRNA + 23 lys1_tRNA + 12 met1_tRNA + 1430 mg2 + 4 phe1_tRNA + 570 Phosphate + 5 pro1_tRNA + 3 pro2_tRNA + proL_tRNA + rib_70_elo2_b3733_1_cplx + 5 ser1_tRNA + 2 ser2_tRNA + 5 ser3_tRNA + serT_tRNA + 8 serV_tRNA + 10 thr1_tRNA + 2 thr2_tRNA + thr3_tRNA + 2 trpT_tRNA + 11 tyr1_tRNA + 11 val1_tRNA + 6 val2_tRNA + 7 val3_tRNA | several | - | - | -
tl_elo_b3733_8_rib1 | 2288 EF-G.GTP + 120 EF-Tu.GTP.ala1-tRNA + 96 EF-Tu.GTP.ala2-tRNA + 104 EF-Tu.GTP.arg1-tRNA + 96 EF-Tu.GTP.asn1-tRNA + 136 EF-Tu.GTP.asp1-tRNA + 16 EF-Tu.GTP.cysT-tRNA + 96 EF-Tu.GTP.gln1-tRNA + 16 EF-Tu.GTP.gln2-tRNA + 120 EF-Tu.GTP.glu1-tRNA + 144 EF-Tu.GTP.gly1-tRNA + 16 EF-Tu.GTP.glyU-tRNA + 32 EF-Tu.GTP.hisR-tRNA + 96 EF-Tu.GTP.ile1-tRNA + 8 EF-Tu.GTP.ile2-tRNA + 152 EF-Tu.GTP.leu1-tRNA + 40 EF-Tu.GTP.leu2-tRNA + 32 EF-Tu.GTP.leuU-tRNA + 8 EF-Tu.GTP.leuZ-tRNA + 184 EF-Tu.GTP.lys1-tRNA + 96 EF-Tu.GTP.met1-tRNA + 32 EF-Tu.GTP.phe1-tRNA + 40 EF-Tu.GTP.pro1-tRNA + 24 EF-Tu.GTP.pro2-tRNA + 8 EF-Tu.GTP.proL-tRNA + 40 EF-Tu.GTP.ser1-tRNA + 16 EF-Tu.GTP.ser2-tRNA + 40 EF-Tu.GTP.ser3-tRNA + 8 EF-Tu.GTP.serT-tRNA + 64 EF-Tu.GTP.serV-tRNA + 80 EF-Tu.GTP.thr1-tRNA + 16 EF-Tu.GTP.thr2-tRNA + 8 EF-Tu.GTP.thr3-tRNA + 16 EF-Tu.GTP.trpT-tRNA + 88 EF-Tu.GTP.tyr1-tRNA + 88 EF-Tu.GTP.val1-tRNA + 48 EF-Tu.GTP.val2-tRNA + 64 EF-Tu.GTP.val3-tRNA + 11440 mg2 + rib_ini_b3733_8 → rib_70_elo1_b3733_8_cplx | several | - | - | -
tl_elo_b3733_8_rib2 | 2280 H2O + rib_70_elo1_b3733_8_cplx → 2280 EF-G.GDP + 2280 EF-Tu.GDP + 120 ala1_tRNA + 96 ala2_tRNA + 104 arg1_tRNA + 96 asn1_tRNA + 136 asp1_tRNA + 16 cysT_tRNA + 8 fmet_tRNA + 96 gln1_tRNA + 16 gln2_tRNA + 120 glu1_tRNA + 144 gly1_tRNA + 16 glyU_tRNA + 4560 H+ + 32 hisR_tRNA + 96 ile1_tRNA + 8 ile2_tRNA + 152 leu1_tRNA + 40 leu2_tRNA + 32 leuU_tRNA + 8 leuZ_tRNA + 184 lys1_tRNA + 96 met1_tRNA + 11440 mg2 + 32 phe1_tRNA + 4560 Phosphate + 40 pro1_tRNA + 24 pro2_tRNA + 8 proL_tRNA + rib_70_elo2_b3733_8_cplx + 40 ser1_tRNA + 16 ser2_tRNA + 40 ser3_tRNA + 8 serT_tRNA + 64 serV_tRNA + 80 thr1_tRNA + 16 thr2_tRNA + 8 thr3_tRNA + 16 trpT_tRNA + 88 tyr1_tRNA + 88 val1_tRNA + 48 val2_tRNA + 56 val3_tRNA | several | - | - | -
tl_elo_b3734_15_rib1 | 7680 EF-G.GTP + 735 EF-Tu.GTP.ala1-tRNA + 135 EF-Tu.GTP.ala2-tRNA + 435 EF-Tu.GTP.arg1-tRNA + 240 EF-Tu.GTP.asn1-tRNA + 420 EF-Tu.GTP.asp1-tRNA + 60 EF-Tu.GTP.cysT-tRNA + 360 EF-Tu.GTP.gln1-tRNA + 60 EF-Tu.GTP.gln2-tRNA + 465 EF-Tu.GTP.glu1-tRNA + 690 EF-Tu.GTP.gly1-tRNA + 15 EF-Tu.GTP.glyT-tRNA + 15 EF-Tu.GTP.glyU-tRNA + 105 EF-Tu.GTP.hisR-tRNA + 600 EF-Tu.GTP.ile1-tRNA + 555 EF-Tu.GTP.leu1-tRNA + 30 EF-Tu.GTP.leu2-tRNA + 105 EF-Tu.GTP.leuU-tRNA + 360 EF-Tu.GTP.lys1-tRNA + 135 EF-Tu.GTP.met1-tRNA + 210 EF-Tu.GTP.phe1-tRNA + 210 EF-Tu.GTP.pro1-tRNA + 15 EF-Tu.GTP.pro2-tRNA + 45 EF-Tu.GTP.proM-tRNA + 240 EF-Tu.GTP.ser1-tRNA + 165 EF-Tu.GTP.ser2-tRNA + 15 EF-Tu.GTP.ser3-tRNA + 60 EF-Tu.GTP.serV-tRNA + 255 EF-Tu.GTP.thr1-tRNA + 60 EF-Tu.GTP.thr2-tRNA + 30 EF-Tu.GTP.thrU-tRNA + 15 EF-Tu.GTP.trpT-tRNA + 240 EF-Tu.GTP.tyr1-tRNA + 225 EF-Tu.GTP.val1-tRNA + 30 EF-Tu.GTP.val2-tRNA + 345 EF-Tu.GTP.val3-tRNA + 38400 mg2 + rib_ini_b3734_15 → rib_70_elo1_b3734_15_cplx | several | - | - | -
tl_elo_b3734_15_rib2 | 7665 H2O + rib_70_elo1_b3734_15_cplx → 7665 EF-G.GDP + 7665 EF-Tu.GDP + 735 ala1_tRNA + 135 ala2_tRNA + 435 arg1_tRNA + 240 asn1_tRNA + 420 asp1_tRNA + 60 cysT_tRNA + 15 fmet_tRNA + 360 gln1_tRNA + 60 gln2_tRNA + 465 glu1_tRNA + 690 gly1_tRNA + 15 glyT_tRNA + 15 glyU_tRNA + 15330 H+ + 105 hisR_tRNA + 600 ile1_tRNA + 555 leu1_tRNA + 30 leu2_tRNA + 105 leuU_tRNA + 360 lys1_tRNA + 135 met1_tRNA + 38400 mg2 + 210 phe1_tRNA + 15330 Phosphate + 210 pro1_tRNA + 15 pro2_tRNA + 45 proM_tRNA + rib_70_elo2_b3734_15_cplx + 240 ser1_tRNA + 165 ser2_tRNA + 15 ser3_tRNA + 60 serV_tRNA + 255 thr1_tRNA + 60 thr2_tRNA + 30 thrU_tRNA + 240 tyr1_tRNA + 225 val1_tRNA + 30 val2_tRNA + 345 val3_tRNA | several | - | - | -
tl_elo_b3734_1_rib1 | 512 EF-G.GTP + 49 EF-Tu.GTP.ala1-tRNA + 9 EF-Tu.GTP.ala2-tRNA + 29 EF-Tu.GTP.arg1-tRNA + 16 EF-Tu.GTP.asn1-tRNA + 28 EF-Tu.GTP.asp1-tRNA + 4 EF-Tu.GTP.cysT-tRNA + 24 EF-Tu.GTP.gln1-tRNA + 4 EF-Tu.GTP.gln2-tRNA + 31 EF-Tu.GTP.glu1-tRNA + 46 EF-Tu.GTP.gly1-tRNA + EF-Tu.GTP.glyT-tRNA + EF-Tu.GTP.glyU-tRNA + 7 EF-Tu.GTP.hisR-tRNA + 40 EF-Tu.GTP.ile1-tRNA + 37 EF-Tu.GTP.leu1-tRNA + 2 EF-Tu.GTP.leu2-tRNA + 7 EF-Tu.GTP.leuU-tRNA + 24 EF-Tu.GTP.lys1-tRNA + 9 EF-Tu.GTP.met1-tRNA + 14 EF-Tu.GTP.phe1-tRNA + 14 EF-Tu.GTP.pro1-tRNA + EF-Tu.GTP.pro2-tRNA + 3 EF-Tu.GTP.proM-tRNA + 16 EF-Tu.GTP.ser1-tRNA + 11 EF-Tu.GTP.ser2-tRNA + EF-Tu.GTP.ser3-tRNA + 4 EF-Tu.GTP.serV-tRNA + 17 EF-Tu.GTP.thr1-tRNA + 4 EF-Tu.GTP.thr2-tRNA + 2 EF-Tu.GTP.thrU-tRNA + EF-Tu.GTP.trpT-tRNA + 16 EF-Tu.GTP.tyr1-tRNA + 15 EF-Tu.GTP.val1-tRNA + 2 EF-Tu.GTP.val2-tRNA + 23 EF-Tu.GTP.val3-tRNA + 2560 mg2 + rib_ini_b3734_1 → rib_70_elo1_b3734_1_cplx | several | - | - | -
tl_elo_b3734_1_rib2 | 511 H2O + rib_70_elo1_b3734_1_cplx → 511 EF-G.GDP + 511 EF-Tu.GDP + 49 ala1_tRNA + 9 ala2_tRNA + 29 arg1_tRNA + 16 asn1_tRNA + 28 asp1_tRNA + 4 cysT_tRNA + fmet_tRNA + 24 gln1_tRNA + 4 gln2_tRNA + 31 glu1_tRNA + 46 gly1_tRNA + glyT_tRNA + glyU_tRNA + 1022 H+ + 7 hisR_tRNA + 40 ile1_tRNA + 37 leu1_tRNA + 2 leu2_tRNA + 7 leuU_tRNA + 24 lys1_tRNA + 9 met1_tRNA + 2560 mg2 + 14 phe1_tRNA + 1022 Phosphate + 14 pro1_tRNA + pro2_tRNA + 3 proM_tRNA + rib_70_elo2_b3734_1_cplx + 16 ser1_tRNA + 11 ser2_tRNA + ser3_tRNA + 4 serV_tRNA + 17 thr1_tRNA + 4 thr2_tRNA + 2 thrU_tRNA + 16 tyr1_tRNA + 15 val1_tRNA + 2 val2_tRNA + 23 val3_tRNA | several | - | - | -
tl_elo_b3734_30_rib1 | 15360 EF-G.GTP + 1470 EF-Tu.GTP.ala1-tRNA + 270 EF-Tu.GTP.ala2-tRNA + 870 EF-Tu.GTP.arg1-tRNA + 480 EF-Tu.GTP.asn1-tRNA + 840 EF-Tu.GTP.asp1-tRNA + 120 EF-Tu.GTP.cysT-tRNA + 720 EF-Tu.GTP.gln1-tRNA + 120 EF-Tu.GTP.gln2-tRNA + 930 EF-Tu.GTP.glu1-tRNA + 1380 EF-Tu.GTP.gly1-tRNA + 30 EF-Tu.GTP.glyT-tRNA + 30 EF-Tu.GTP.glyU-tRNA + 210 EF-Tu.GTP.hisR-tRNA + 1200 EF-Tu.GTP.ile1-tRNA + 1110 EF-Tu.GTP.leu1-tRNA + 60 EF-Tu.GTP.leu2-tRNA + 210 EF-Tu.GTP.leuU-tRNA + 720 EF-Tu.GTP.lys1-tRNA + 270 EF-Tu.GTP.met1-tRNA + 420 EF-Tu.GTP.phe1-tRNA + 420 EF-Tu.GTP.pro1-tRNA + 30 EF-Tu.GTP.pro2-tRNA + 90 EF-Tu.GTP.proM-tRNA + 480 EF-Tu.GTP.ser1-tRNA + 330 EF-Tu.GTP.ser2-tRNA + 30 EF-Tu.GTP.ser3-tRNA + 120 EF-Tu.GTP.serV-tRNA + 510 EF-Tu.GTP.thr1-tRNA + 120 EF-Tu.GTP.thr2-tRNA + 60 EF-Tu.GTP.thrU-tRNA + 30 EF-Tu.GTP.trpT-tRNA + 480 EF-Tu.GTP.tyr1-tRNA + 450 EF-Tu.GTP.val1-tRNA + 60 EF-Tu.GTP.val2-tRNA + 690 EF-Tu.GTP.val3-tRNA + 76800 mg2 + rib_ini_b3734_30 → rib_70_elo1_b3734_30_cplx | several | - | - | -
tl_elo_b3734_30_rib2 | 15330 H2O + rib_70_elo1_b3734_30_cplx → 15330 EF-G.GDP + 15330 EF-Tu.GDP + 1470 ala1_tRNA + 270 ala2_tRNA + 870 arg1_tRNA + 480 asn1_tRNA + 840 asp1_tRNA + 120 cysT_tRNA + 30 fmet_tRNA + 720 gln1_tRNA + 120 gln2_tRNA + 930 glu1_tRNA + 1380 gly1_tRNA + 30 glyT_tRNA + 30 glyU_tRNA + 30660 H+ + 210 hisR_tRNA + 1200 ile1_tRNA + 1110 leu1_tRNA + 60 leu2_tRNA + 210 leuU_tRNA + 720 lys1_tRNA + 270 met1_tRNA + 76800 mg2 + 420 phe1_tRNA + 30660 Phosphate + 420 pro1_tRNA + 30 pro2_tRNA + 90 proM_tRNA + rib_70_elo2_b3734_30_cplx + 480 ser1_tRNA + 330 ser2_tRNA + 30 ser3_tRNA + 120 serV_tRNA + 510 thr1_tRNA + 120 thr2_tRNA + 60 thrU_tRNA + 480 tyr1_tRNA + 450 val1_tRNA + 60 val2_tRNA + 690 val3_tRNA | several | - | - | -
tl_elo_b3735_10_rib1 | 1760 EF-G.GTP + 200 EF-Tu.GTP.ala1-tRNA + 70 EF-Tu.GTP.ala2-tRNA + 100 EF-Tu.GTP.arg1-tRNA + 10 EF-Tu.GTP.argX-tRNA + 60 EF-Tu.GTP.asn1-tRNA + 90 EF-Tu.GTP.asp1-tRNA + 20 EF-Tu.GTP.cysT-tRNA + 50 EF-Tu.GTP.gln1-tRNA + 40 EF-Tu.GTP.gln2-tRNA + 170 EF-Tu.GTP.glu1-tRNA + 80 EF-Tu.GTP.gly1-tRNA + 20 EF-Tu.GTP.hisR-tRNA + 100 EF-Tu.GTP.ile1-tRNA + 80 EF-Tu.GTP.leu1-tRNA + 10 EF-Tu.GTP.leu2-tRNA + 90 EF-Tu.GTP.leuU-tRNA + 80 EF-Tu.GTP.lys1-tRNA + 60 EF-Tu.GTP.met1-tRNA + 60 EF-Tu.GTP.phe1-tRNA + 10 EF-Tu.GTP.pro1-tRNA + 10 EF-Tu.GTP.proL-tRNA + 10 EF-Tu.GTP.proM-tRNA + 10 EF-Tu.GTP.ser1-tRNA + 50 EF-Tu.GTP.ser2-tRNA + 10 EF-Tu.GTP.ser3-tRNA + 10 EF-Tu.GTP.serT-tRNA + 40 EF-Tu.GTP.serV-tRNA + 20 EF-Tu.GTP.thr1-tRNA + 20 EF-Tu.GTP.thr3-tRNA + 10 EF-Tu.GTP.trpT-tRNA + 10 EF-Tu.GTP.tyr1-tRNA + 70 EF-Tu.GTP.val1-tRNA + 40 EF-Tu.GTP.val2-tRNA + 50 EF-Tu.GTP.val3-tRNA + 8800 mg2 + rib_ini_b3735_10 → rib_70_elo1_b3735_10_cplx | several | - | - | -
tl_elo_b3735_10_rib2 | 1750 H2O + rib_70_elo1_b3735_10_cplx → 1750 EF-G.GDP + 1750 EF-Tu.GDP + 200 ala1_tRNA + 70 ala2_tRNA + 100 arg1_tRNA + 10 argX_tRNA + 60 asn1_tRNA + 90 asp1_tRNA + 20 cysT_tRNA + 10 fmet_tRNA + 50 gln1_tRNA + 40 gln2_tRNA + 170 glu1_tRNA + 80 gly1_tRNA + 3500 H+ + 20 hisR_tRNA + 100 ile1_tRNA + 80 leu1_tRNA + 10 leu2_tRNA + 90 leuU_tRNA + 80 lys1_tRNA + 60 met1_tRNA + 8800 mg2 + 60 phe1_tRNA + 3500 Phosphate + 10 pro1_tRNA + 10 proL_tRNA + 10 proM_tRNA + rib_70_elo2_b3735_10_cplx + 10 ser1_tRNA + 40 ser2_tRNA + 10 ser3_tRNA + 10 serT_tRNA + 40 serV_tRNA + 20 thr1_tRNA + 20 thr3_tRNA + 10 trpT_tRNA + 10 tyr1_tRNA + 70 val1_tRNA + 40 val2_tRNA + 50 val3_tRNA | several | - | - | -
tl_elo_b3735_1_rib1 | 176 EF-G.GTP + 20 EF-Tu.GTP.ala1-tRNA + 7 EF-Tu.GTP.ala2-tRNA + 10 EF-Tu.GTP.arg1-tRNA + EF-Tu.GTP.argX-tRNA + 6 EF-Tu.GTP.asn1-tRNA + 9 EF-Tu.GTP.asp1-tRNA + 2 EF-Tu.GTP.cysT-tRNA + 5 EF-Tu.GTP.gln1-tRNA + 4 EF-Tu.GTP.gln2-tRNA + 17 EF-Tu.GTP.glu1-tRNA + 8 EF-Tu.GTP.gly1-tRNA + 2 EF-Tu.GTP.hisR-tRNA + 10 EF-Tu.GTP.ile1-tRNA + 8 EF-Tu.GTP.leu1-tRNA + EF-Tu.GTP.leu2-tRNA + 9 EF-Tu.GTP.leuU-tRNA + 8 EF-Tu.GTP.lys1-tRNA + 6 EF-Tu.GTP.met1-tRNA + 6 EF-Tu.GTP.phe1-tRNA + EF-Tu.GTP.pro1-tRNA + EF-Tu.GTP.proL-tRNA + EF-Tu.GTP.proM-tRNA + EF-Tu.GTP.ser1-tRNA + 5 EF-Tu.GTP.ser2-tRNA + EF-Tu.GTP.ser3-tRNA + EF-Tu.GTP.serT-tRNA + 4 EF-Tu.GTP.serV-tRNA + 2 EF-Tu.GTP.thr1-tRNA + 2 EF-Tu.GTP.thr3-tRNA + EF-Tu.GTP.trpT-tRNA + EF-Tu.GTP.tyr1-tRNA + 7 EF-Tu.GTP.val1-tRNA + 4 EF-Tu.GTP.val2-tRNA + 5 EF-Tu.GTP.val3-tRNA + 880 mg2 + rib_ini_b3735_1 → rib_70_elo1_b3735_1_cplx | several | - | - | -
tl_elo_b3735_1_rib2 | 175 H2O + rib_70_elo1_b3735_1_cplx → 175 EF-G.GDP + 175 EF-Tu.GDP + 20 ala1_tRNA + 7 ala2_tRNA + 10 arg1_tRNA + argX_tRNA + 6 asn1_tRNA + 9 asp1_tRNA + 2 cysT_tRNA + fmet_tRNA + 5 gln1_tRNA + 4 gln2_tRNA + 17 glu1_tRNA + 8 gly1_tRNA + 350 H+ + 2 hisR_tRNA + 10 ile1_tRNA + 8 leu1_tRNA + leu2_tRNA + 9 leuU_tRNA + 8 lys1_tRNA + 6 met1_tRNA + 880 mg2 + 6 phe1_tRNA + 350 Phosphate + pro1_tRNA + proL_tRNA + proM_tRNA + rib_70_elo2_b3735_1_cplx + ser1_tRNA + 4 ser2_tRNA + ser3_tRNA + serT_tRNA + 4 serV_tRNA + 2 thr1_tRNA + 2 thr3_tRNA + trpT_tRNA + tyr1_tRNA + 7 val1_tRNA + 4 val2_tRNA + 5 val3_tRNA | several | - | - | -